A KEGG organism pathway
Organism: Streptomyces chengbuensis (Prokaryotes > Bacteria > Actinomycetota > Streptomyces) (part 6 of 9)
Derived from the reference map by orthology, which does not show that the pathway is active here.

[Further reactions]
  4-Hydroxybenzoate + all-trans-Polyprenyl diphosphate <=> 4-Hydroxy-3-polyprenylbenzoate. all-trans-Polyprenyl diphosphate + 4-Hydroxybenzoate <=> 4-Hydroxy-3-polyprenylbenzoate + Diphosphate (R05000, EC 2.5.1.39). Catalysed by 4-hydroxybenzoate polyprenyltransferase: mqnP (QRN89_20115).
  4-Hydroxy-3-polyprenylbenzoate <=> 2-Polyprenylphenol. 2-Polyprenylphenol + CO2 <=> 4-Hydroxy-3-polyprenylbenzoate (R04985, EC 4.1.1.98). Catalysed by 4-hydroxy-3-polyprenylbenzoate decarboxylase: QRN89_20110; flavin prenyltransferase: QRN89_20125.
  2-Methoxy-6-all-trans-polyprenyl-1,4-benzoquinol <=> 5-Methoxy-2-methyl-3-(all-trans-polyprenyl)benzene-1,4-diol. S-Adenosyl-L-methionine + 2-Methoxy-6-all-trans-polyprenyl-1,4-benzoquinol <=> S-Adenosyl-L-homocysteine + 5-Methoxy-2-methyl-3-(all-trans-polyprenyl)benzene-1,4-diol (R09737, EC 2.1.1.201). Catalysed by demethylmenaquinone methyltransferase / 2-methoxy-6-polyprenyl-1,4-benzoquinol methylase: QRN89_20220.
  UDP-glucose <=> UDP-glucuronate. UDP-glucose + H2O + 2 NAD+ <=> UDP-glucuronate + 2 NADH + 2 H+ (R00286, EC 1.1.1.22). Catalysed by UDPglucose 6-dehydrogenase: QRN89_13770, QRN89_19270.
  D-Xylulose <=> D-Xylulose 5-phosphate. ATP + D-Xylulose <=> ADP + D-Xylulose 5-phosphate (R01639, EC 2.7.1.17). Catalysed by xylulokinase: QRN89_11030, xylB (QRN89_27495).
  trans-Cinnamate <=> cis-3-(3-Carboxyethenyl)-3,5-cyclohexadiene-1,2-diol. trans-Cinnamate + Oxygen + NADH + H+ <=> cis-3-(3-Carboxyethenyl)-3,5-cyclohexadiene-1,2-diol + NAD+ (R06783, EC 1.14.12.19). Catalysed by 3-phenylpropionate/trans-cinnamate dioxygenase ferredoxin reductase component: QRN89_08785, QRN89_11055, QRN89_31965; 3-phenylpropionate/trans-cinnamate dioxygenase ferredoxin component: QRN89_07770.
  trans-3-Hydroxycinnamate <=> trans-2,3-Dihydroxycinnamate. trans-3-Hydroxycinnamate + Oxygen + NADH + H+ <=> trans-2,3-Dihydroxycinnamate + H2O + NAD+ (R06787, EC 1.14.13.127). Catalysed by 3-(3-hydroxy-phenyl)propionate hydroxylase: QRN89_34495.
  (Z)-But-2-ene-1,2,3-tricarboxylate <=> (2S,3R)-3-Hydroxybutane-1,2,3-tricarboxylate. (2S,3R)-3-Hydroxybutane-1,2,3-tricarboxylate <=> (Z)-But-2-ene-1,2,3-tricarboxylate + H2O (R04425, EC 4.2.1.99). Catalysed by aconitate hydratase A / 2-methylisocitrate dehydratase: acnA.
  Oxaloacetate <=> L-Aspartate. L-Aspartate + 2-Oxoglutarate <=> Oxaloacetate + L-Glutamate (R00355, EC 2.6.1.1). Catalysed by aspartate aminotransferase: QRN89_20585.
  Pyruvate <=> L-Alanine. L-Alanine + 2-Oxoglutarate <=> Pyruvate + L-Glutamate (R00258, EC 2.6.1.2). Catalysed by alanine-synthesizing transaminase: QRN89_08020, QRN89_21990.
  Anthraniloyl-CoA <=> 2-Methylquinolin-4-ol. Anthraniloyl-CoA + 2 Malonyl-CoA <=> 2-Methylquinolin-4-ol + 3 CO2 + 3 CoA (R12049, EC 2.3.1.-). Catalysed by acyl carrier protein: QRN89_01235, QRN89_10875, QRN89_34025.
  Validoxylamine A 7'-phosphate <=> Validoxylamine A. Validoxylamine A 7'-phosphate + H2O <=> Validoxylamine A + Orthophosphate (R11240, EC 3.1.3.101). Catalysed by validoxylamine A 7'-phosphate phosphatase: QRN89_35005.
  Indoleglycerol phosphate <=> Indole. Indoleglycerol phosphate <=> Indole + D-Glyceraldehyde 3-phosphate (R02340, EC 4.2.1.20). Catalysed by tryptophan synthase alpha chain: trpA; tryptophan synthase beta chain: trpB.
  Acetate <=> Acetyl-CoA. ATP + Acetate + CoA <=> AMP + Diphosphate + Acetyl-CoA (R00235, EC 6.2.1.1). Catalysed by acetyl-CoA synthetase: acsA (QRN89_01215), acs (QRN89_19125), QRN89_27890.
  L-Gulonate <=> L-Gulono-1,4-lactone. L-Gulono-1,4-lactone + H2O <=> L-Gulonate (R02933, EC 3.1.1.17). Catalysed by gluconolactonase: QRN89_34330.
  2-Amino-3-carboxymuconate semialdehyde <=> 2-Aminomuconate semialdehyde. 2-Amino-3-carboxymuconate semialdehyde <=> 2-Aminomuconate semialdehyde + CO2 (R04323, EC 4.1.1.45). Catalysed by aminocarboxymuconate-semialdehyde decarboxylase: QRN89_33185.
  5,10-Methylenetetrahydrofolate <=> 5-Methyltetrahydrofolate. 5-Methyltetrahydrofolate + NAD+ <=> 5,10-Methylenetetrahydrofolate + NADH + H+ (R07168, EC 1.5.1.54). Catalysed by methylenetetrahydrofolate reductase (NADH): metF (QRN89_08770).
  2-Oxo-3-hydroxy-4-phosphobutanoate <=> O-Phospho-4-hydroxy-L-threonine. O-Phospho-4-hydroxy-L-threonine + 2-Oxoglutarate <=> 2-Oxo-3-hydroxy-4-phosphobutanoate + L-Glutamate (R05085, EC 2.6.1.52). Catalysed by phosphoserine aminotransferase: serC.
  Pyridoxine phosphate <=> Pyridoxal phosphate. Pyridoxine phosphate + Oxygen <=> Hydrogen peroxide + Pyridoxal phosphate (R00278, EC 1.4.3.5). Catalysed by pyridoxamine 5'-phosphate oxidase: QRN89_15240, pdxH (QRN89_15475).
  O-Phospho-L-serine <=> N-[(2S)-2-Amino-2-carboxyethyl]-L-glutamate. O-Phospho-L-serine + L-Glutamate <=> N-[(2S)-2-Amino-2-carboxyethyl]-L-glutamate + Orthophosphate (R11705, EC 2.5.1.140). Catalysed by N-(2-amino-2-carboxyethyl)-L-glutamate synthase: sbnA (QRN89_01335), sbnA (QRN89_01975), sbnA (QRN89_23595).
  Phosphoenolpyruvate <=> 3-Phosphonopyruvate (R00661, EC 5.4.2.9). Catalysed by phosphoenolpyruvate phosphomutase: QRN89_09995.
  Thiamin monophosphate <=> Thiamine. Thiamin monophosphate + H2O <=> Thiamine + Orthophosphate (R02135, EC 3.1.3.100). Catalysed by ribosome biogenesis GTPase / thiamine phosphate phosphatase: rsgA (QRN89_22985), rsgA (QRN89_27300).
  2-trans,6-trans-Farnesal <=> Farnesoic acid. 2-trans,6-trans-Farnesal + NAD+ + H2O <=> Farnesoic acid + NADH + H+ (R08146, EC 1.2.1.3). Catalysed by aldehyde dehydrogenase (NAD+): QRN89_03795, QRN89_06690, QRN89_10310, QRN89_19445, QRN89_21715.
  (S)-Malate <=> Glyoxylate. (S)-Malate + CoA <=> Acetyl-CoA + H2O + Glyoxylate (R00472, EC 2.3.3.9). Catalysed by malate synthase: aceB (QRN89_28270).
  Maleic acid <=> Fumarate (R01087, EC 5.2.1.1). Catalysed by maleate isomerase: QRN89_00390, QRN89_12630.
  L-Threonine <=> 2-Oxobutanoate. L-Threonine <=> 2-Oxobutanoate + Ammonia (R00996, EC 4.3.1.19). Catalysed by threonine dehydratase: ilvA (QRN89_21895).
  (Gal)1 (GlcNAc)2 (S)1 <=> (Gal)1 (GlcNAc)1 (S)1. G13074 + H2O <=> G01391 + N-Acetyl-D-glucosamine (R07809, EC 3.2.1.52). Catalysed by hexosaminidase: QRN89_12460, QRN89_13250, QRN89_21465.
  (Gal)1 (GlcNAc)2 (S)2 <=> (Gal)1 (GlcNAc)1 (S)1. G13073 + H2O <=> G01391 + N-Acetyl-D-glucosamine 6-sulfate (R07810, EC 3.2.1.52). Catalysed by hexosaminidase: QRN89_12460, QRN89_13250, QRN89_21465.
  L-Cystathionine <=> L-Cysteine. L-Cystathionine + H2O <=> L-Cysteine + Ammonia + 2-Oxobutanoate (R01001, EC 4.4.1.1). Catalysed by cystathionine gamma-lyase: QRN89_17470.
  N-Acetyl-D-mannosamine 6-phosphate <=> N-Acetylneuraminate 9-phosphate. N-Acetylneuraminate 9-phosphate + Orthophosphate <=> N-Acetyl-D-mannosamine 6-phosphate + Phosphoenolpyruvate + H2O (R04435, EC 2.5.1.56). Catalysed by N-acetylneuraminate synthase: QRN89_21585.
  Very-long-chain acyl-CoA <=> Very-long-chain alpha-carboxyacyl-CoA. ATP + Very-long-chain acyl-CoA + HCO3- <=> ADP + Orthophosphate + Very-long-chain alpha-carboxyacyl-CoA (R13256, EC 6.4.1.-). Catalysed by acetyl-CoA/propionyl-CoA/long-chain acyl-CoA carboxylase, biotin carboxylase, biotin carboxyl carrier protein: QRN89_21765; propionyl-CoA/long-chain acyl-CoA carboxylase carboxyl transferase subunit: QRN89_21790; acyl-CoA carboxylase epsilon subunit: QRN89_21785.
  (2R)-3-Sulfolactate <=> 3-Sulfopyruvate. (2R)-3-Sulfolactate + NAD+ <=> 3-Sulfopyruvate + NADH + H+ (R07136, EC 1.1.1.37). Catalysed by malate dehydrogenase: QRN89_21280.
  L-Arginine <=> L-Ornithine + Urea. L-Arginine + H2O <=> L-Ornithine + Urea (R00551, EC 3.5.3.1). Catalysed by arginase: QRN89_26930.
  3-Oxopropanoate <=> Acetyl-CoA. 3-Oxopropanoate + CoA + NAD+ <=> Acetyl-CoA + CO2 + NADH + H+ (R00705, EC 1.2.1.18, 1.2.1.27). Catalysed by malonate-semialdehyde dehydrogenase (acetylating) / methylmalonate-semialdehyde dehydrogenase: mmsA (QRN89_12165).
  3-Oxopropanoate <=> Acetyl-CoA. 3-Oxopropanoate + CoA + NADP+ <=> Acetyl-CoA + CO2 + NADPH + H+ (R00706, EC 1.2.1.18). Catalysed by malonate-semialdehyde dehydrogenase (acetylating) / methylmalonate-semialdehyde dehydrogenase: mmsA.
  (GalNAc)2 (GlcA)1 (S)1 <=> DWA-2. G13043 + H2O <=> DWA-2 + N-Acetylgalactosamine (R07824, EC 3.2.1.35). Catalysed by hyaluronoglucosaminidase: QRN89_11960.
  Acetoacetate <=> (R)-3-Hydroxybutanoate. (R)-3-Hydroxybutanoate + NAD+ <=> Acetoacetate + NADH + H+ (R01361, EC 1.1.1.30). Catalysed by 3-hydroxybutyrate dehydrogenase: QRN89_03865.
  dTDP-3,4-dioxo-2,6-dideoxy-D-glucose <=> dTDP-3-amino-2,3,6-trideoxy-4-keto-D-glucose. dTDP-3,4-dioxo-2,6-dideoxy-D-glucose + L-Glutamate <=> dTDP-3-amino-2,3,6-trideoxy-4-keto-D-glucose + 2-Oxoglutarate (R06631, EC 2.6.1.-). Catalysed by dTDP-3-amino-2,3,6-trideoxy-4-keto-D-glucose/dTDP-3-amino-3,4,6-trideoxy-alpha-D-glucose/dTDP-2,6-dideoxy-D-kanosamine transaminase: QRN89_14785.
  L-Serine <=> Pyruvate. L-Serine <=> Pyruvate + Ammonia (R00220, EC 4.3.1.17, 4.3.1.19). Catalysed by L-serine dehydratase: QRN89_24430; threonine dehydratase: ilvA.
  3-Aminopropanal <=> beta-Alanine. 3-Aminopropanal + NAD+ + H2O <=> beta-Alanine + NADH + H+ (R00904, EC 1.2.1.3). Catalysed by aldehyde dehydrogenase (NAD+): QRN89_03795, QRN89_06690, QRN89_10310, QRN89_19445, QRN89_21715.
  L-Aspartate <=> (2S)-2-Nitrobutanedioate. L-Aspartate + 3 NADPH + 3 H+ + 3 Oxygen <=> (2S)-2-Nitrobutanedioate + 3 NADP+ + 4 H2O (R12907, EC 1.14.13.248). Catalysed by L-aspartate N-monooxygenase (nitrosuccinate-forming): QRN89_10520.
  8-Amino-7-(carboxyamino)nonanoate <=> Dethiobiotin. 8-Amino-7-(carboxyamino)nonanoate + ATP <=> Dethiobiotin + ADP + Orthophosphate (R12934, EC 6.3.3.3). Catalysed by dethiobiotin synthetase: bioD.
  UDP-N-acetyl-alpha-D-glucosamine <=> UDP-N-acetyl-2-amino-2-deoxy-D-glucuronate. UDP-N-acetyl-alpha-D-glucosamine + 2 NAD+ + H2O <=> UDP-N-acetyl-2-amino-2-deoxy-D-glucuronate + 2 NADH + 2 H+ (R00421, EC 1.1.1.136). Catalysed by UDP-N-acetyl-D-glucosamine dehydrogenase: QRN89_21050.
  UDP-2-acetamido-3-amino-2,3-dideoxy-alpha-D-glucuronate <=> UDP-2,3-diacetamido-2,3-dideoxy-alpha-D-glucuronate. Acetyl-CoA + UDP-2-acetamido-3-amino-2,3-dideoxy-alpha-D-glucuronate <=> CoA + UDP-2,3-diacetamido-2,3-dideoxy-alpha-D-glucuronate (R10100, EC 2.3.1.201). Catalysed by UDP-2-acetamido-3-amino-2,3-dideoxy-glucuronate N-acetyltransferase: QRN89_11625.
  Decaprenol phosphate + UDP-N-acetyl-D-glucosamine <=> GlcNAc-pyrophosphoryldecaprenol. UDP-N-acetyl-D-glucosamine + Decaprenol phosphate <=> UMP + GlcNAc-pyrophosphoryldecaprenol (R12075, EC 2.7.8.35). Catalysed by UDP-GlcNAc:undecaprenyl-phosphate/decaprenyl-phosphate GlcNAc-1-phosphate transferase: QRN89_23880.
  1D-myo-Inositol 3-phosphate <=> myo-Inositol. 1D-myo-Inositol 3-phosphate + H2O <=> myo-Inositol + Orthophosphate (R01187, EC 3.1.3.25). Catalysed by myo-inositol-1(or 4)-monophosphatase: QRN89_26170.
  L-Tyrosine <=> 3,4-Dihydroxy-L-phenylalanine. L-Tyrosine + Oxygen <=> 3,4-Dihydroxy-L-phenylalanine + H2O (R00731, EC 1.14.18.1). Catalysed by tyrosinase: QRN89_01490, QRN89_31825.
  2-Oxo-2,3-dihydrofuran-5-acetate <=> 3-Oxoadipate. 2-Oxo-2,3-dihydrofuran-5-acetate + H2O <=> 3-Oxoadipate (R02991, EC 3.1.1.24). Catalysed by 3-oxoadipate enol-lactonase / 4-carboxymuconolactone decarboxylase: pcaD (QRN89_18425), pcaC (QRN89_28465).
  1-Acyl-sn-glycerol 3-phosphate <=> Phosphatidate. Phosphatidate + CoA <=> 1-Acyl-sn-glycerol 3-phosphate + Acyl-CoA (R02241, EC 2.3.1.51). Catalysed by 1-acyl-sn-glycerol-3-phosphate acyltransferase: QRN89_04415, QRN89_05905, QRN89_07005, QRN89_08860.
  1,2-Diacyl-sn-glycerol <=> Triacylglycerol. Triacylglycerol + CoA <=> 1,2-Diacyl-sn-glycerol + Acyl-CoA (R02251, EC 2.3.1.20). Catalysed by wax synthase / diacylglycerol O-acyltransferase: QRN89_31685.
  2-Hydroxy-5-methyl-1-naphthoate <=> 2,7-Dihydroxy-5-methyl-1-naphthoate. 2-Hydroxy-5-methyl-1-naphthoate + 2 Reduced ferredoxin + 2 H+ + Oxygen <=> 2,7-Dihydroxy-5-methyl-1-naphthoate + 2 Oxidized ferredoxin + H2O (R10796, EC 1.14.15.31). Catalysed by 2-hydroxy-5-methyl-1-naphthoate 7-hydroxylase: QRN89_02775.
  dTDP-3-oxo-4,6-dideoxy-D-glucose <=> dTDP-3-amino-3,4,6-trideoxy-D-glucose. dTDP-3-oxo-4,6-dideoxy-D-glucose + L-Glutamate <=> dTDP-3-amino-3,4,6-trideoxy-D-glucose + 2-Oxoglutarate (R06426, EC 2.6.1.106). Catalysed by dTDP-3-amino-2,3,6-trideoxy-4-keto-D-glucose/dTDP-3-amino-3,4,6-trideoxy-alpha-D-glucose/dTDP-2,6-dideoxy-D-kanosamine transaminase: QRN89_14785.
  cis-4-Hydroxy-D-proline <=> 1-Pyrroline-4-hydroxy-2-carboxylate. cis-4-Hydroxy-D-proline + Acceptor <=> 1-Pyrroline-4-hydroxy-2-carboxylate + Reduced acceptor (R11428, EC 1.5.99.-). Catalysed by D-hydroxyproline dehydrogenase subunit beta: QRN89_26630; D-hydroxyproline dehydrogenase subunit alpha: QRN89_26640.
  1-Pyrroline-4-hydroxy-2-carboxylate <=> 2,5-Dioxopentanoate. 1-Pyrroline-4-hydroxy-2-carboxylate + H2O <=> 2,5-Dioxopentanoate + Ammonia (R02280, EC 3.5.4.22). Catalysed by 1-pyrroline-4-hydroxy-2-carboxylate deaminase: QRN89_26645.
  2,5-Dioxopentanoate <=> 2-Oxoglutarate. 2,5-Dioxopentanoate + NADP+ + H2O <=> 2-Oxoglutarate + NADPH + H+ (R00264, EC 1.2.1.3). Catalysed by aldehyde dehydrogenase (NAD+): QRN89_03795, QRN89_06690, QRN89_10310, QRN89_19445, QRN89_21715.
  delta-Carotene <=> alpha-Carotene (R06962, EC 5.5.1.19). Catalysed by lycopene beta-cyclase: QRN89_27700.
  1,6-Anhydro-N-acetyl-beta-muramate <=> N-Acetylmuramic acid 6-phosphate. ATP + 1,6-Anhydro-N-acetyl-beta-muramate + H2O <=> ADP + N-Acetylmuramic acid 6-phosphate (R12755, EC 2.7.1.170). Catalysed by anhydro-N-acetylmuramic acid kinase: QRN89_32985.
  Prephenate <=> 3-(4-Hydroxyphenyl)pyruvate. Prephenate + NAD+ <=> 3-(4-Hydroxyphenyl)pyruvate + CO2 + NADH + H+ (R01728, EC 1.3.1.12). Catalysed by prephenate dehydrogenase: QRN89_07015.
  L-Arogenate <=> L-Phenylalanine. L-Arogenate <=> L-Phenylalanine + H2O + CO2 (R00691, EC 4.2.1.51). Catalysed by prephenate dehydratase: pheA.
  N-Acetyl-D-mannosamine <=> N-Acetylneuraminate. N-Acetylneuraminate + Orthophosphate <=> N-Acetyl-D-mannosamine + Phosphoenolpyruvate + H2O (R01804, EC 2.5.1.56). Catalysed by N-acetylneuraminate synthase: QRN89_21585.
  L-Glutamate 5-semialdehyde <=> L-Glutamate. L-Glutamate 5-semialdehyde + NADP+ + H2O <=> L-Glutamate + NADPH + H+ (R13148, EC 1.2.1.88). Catalysed by 1-pyrroline-5-carboxylate dehydrogenase: pruA (QRN89_24685).
  UDP-N-acetyl-alpha-D-glucosamine <=> UDP-N-acetyl-D-mannosamine (R00420, EC 5.1.3.14). Catalysed by UDP-N-acetylglucosamine 2-epimerase (non-hydrolysing): wecB (QRN89_11635).
  Hexadecanoic acid <=> Palmitoyl-CoA. ATP + Hexadecanoic acid + CoA <=> AMP + Palmitoyl-CoA + Diphosphate (R01280, EC 6.2.1.3). Catalysed by long-chain-fatty-acid---CoA ligase: QRN89_00665, QRN89_02340, QRN89_06605, QRN89_08905, QRN89_11440, QRN89_14760, QRN89_28990, QRN89_30830.
  Ubiquinone + NADH + H+ => Ubiquinol + NAD+. Ubiquinone + NADH + H+ + 4 H+ <=> Ubiquinol + NAD+ + 4 H+ (R11945, EC 7.1.1.2). Catalysed by NADH-quinone oxidoreductase subunit E: nuoE (QRN89_20270); NADH-quinone oxidoreductase subunit F: nuoF (QRN89_20275); NADH-quinone oxidoreductase subunit G: QRN89_20280; NADH-quinone oxidoreductase subunit H: nuoH (QRN89_20285), QRN89_20430; NADH-quinone oxidoreductase subunit I: nuoI (QRN89_20290), QRN89_20435; NADH-quinone oxidoreductase subunit J: QRN89_20295, QRN89_20440; NADH-quinone oxidoreductase subunit K: nuoK (QRN89_20300), nuoK (QRN89_20445); NADH-quinone oxidoreductase subunit L: nuoL (QRN89_20305), QRN89_20450; NADH-quinone oxidoreductase subunit M: QRN89_20310, QRN89_20455; NADH-quinone oxidoreductase subunit N: nuoN (QRN89_20315), QRN89_20460.
  D-Ribose 5-phosphate <=> 5-Phospho-alpha-D-ribose 1-diphosphate. ATP + D-Ribose 5-phosphate <=> AMP + 5-Phospho-alpha-D-ribose 1-diphosphate (R01049, EC 2.7.6.1). Catalysed by ribose-phosphate pyrophosphokinase: QRN89_14220.
  D-Ribose 5-phosphate + D-Glyceraldehyde 3-phosphate + L-Glutamine <=> Pyridoxal phosphate. D-Ribose 5-phosphate + D-Glyceraldehyde 3-phosphate + L-Glutamine <=> Pyridoxal phosphate + L-Glutamate + 3 H2O + Orthophosphate (R10089, EC 4.3.3.6). Catalysed by pyridoxal 5'-phosphate synthase pdxS subunit: pdxS (QRN89_05655); pyridoxal 5'-phosphate synthase pdxT subunit: pdxT (QRN89_05650).
  2-Oxoadipate <=> Glutaryl-CoA. 2-Oxoadipate + CoA + NAD+ <=> Glutaryl-CoA + CO2 + NADH + H+ (R01933, EC 1.2.1.-). Catalysed by dihydrolipoyl dehydrogenase: lpdA.
  Malonyl-[acyl-carrier protein] + Hexadecanoyl-[acp] <=> 3-Oxostearoyl-[acp]. Hexadecanoyl-[acp] + Malonyl-[acyl-carrier protein] <=> 3-Oxostearoyl-[acp] + Acyl-carrier protein + CO2 (R07762, EC 2.3.1.179). Catalysed by 3-oxoacyl-[acyl-carrier-protein] synthase II: fabF.
  3-Oxostearoyl-[acp] <=> (3R)-3-Hydroxyoctadecanoyl-[acyl-carrier protein]. 3-Oxostearoyl-[acp] + NADPH + H+ <=> (3R)-3-Hydroxyoctadecanoyl-[acyl-carrier protein] + NADP+ (R07763, EC 1.1.1.100). Catalysed by 3-oxoacyl-[acyl-carrier protein] reductase: QRN89_04630, fabG, QRN89_07450, QRN89_20170, QRN89_25740.
  Retinol <=> Retinal. Retinol + NAD+ <=> Retinal + NADH + H+ (R02124, EC 1.1.1.1). Catalysed by S-(hydroxymethyl)glutathione dehydrogenase / alcohol dehydrogenase: QRN89_06685, QRN89_10155; alcohol dehydrogenase, propanol-preferring: QRN89_03465, QRN89_12205, QRN89_34585.
  CoA <=> Acyl-carrier protein. CoA + Apo-[acyl-carrier protein] <=> Adenosine 3',5'-bisphosphate + Acyl-carrier protein (R01625, EC 2.7.8.7). Catalysed by holo-[acyl-carrier protein] synthase: QRN89_20905; enterobactin synthetase component D / holo-[acyl-carrier protein] synthase: QRN89_31400.
  Acyl-carrier protein <=> Pantetheine 4'-phosphate. Acyl-carrier protein + H2O <=> Pantetheine 4'-phosphate + Apo-[acyl-carrier protein] (R01623, EC 3.1.4.14). Catalysed by [acyl-carrier-protein] phosphodiesterase: QRN89_31405.
  Hexadecanoyl-[acp] <=> Hexadecenoyl-[acyl-carrier protein]. Hexadecanoyl-[acp] + 2 Reduced ferredoxin + Oxygen + 2 H+ <=> Hexadecenoyl-[acyl-carrier protein] + 2 Oxidized ferredoxin + 2 H2O (R08161, EC 1.14.19.2). Catalysed by acyl-[acyl-carrier protein] desaturase: QRN89_30890.
  Acetoacetyl-CoA <=> Acetoacetate. ATP + Acetoacetate + CoA <=> AMP + Diphosphate + Acetoacetyl-CoA (R01357, EC 6.2.1.16). Catalysed by acetoacetyl-CoA synthetase: QRN89_05010, QRN89_34490.
  Acetoacetyl-CoA <=> (S)-3-Hydroxybutanoyl-CoA. (S)-3-Hydroxybutanoyl-CoA + NADP+ <=> Acetoacetyl-CoA + NADPH + H+ (R01976, EC 1.1.1.157). Catalysed by 3-hydroxybutyryl-CoA dehydrogenase: QRN89_06080, QRN89_17945, QRN89_23965, QRN89_28745.
  (S)-3-Hydroxybutanoyl-CoA <=> (R)-3-Hydroxybutanoyl-CoA (R03276, EC 5.1.2.3). Catalysed by 3-hydroxyacyl-CoA dehydrogenase / enoyl-CoA hydratase / 3-hydroxybutyryl-CoA epimerase: QRN89_30970.
  Butanoyl-CoA <=> Crotonoyl-CoA. Butanoyl-CoA + NADP+ <=> Crotonoyl-CoA + NADPH + H+ (R09738, EC 1.3.1.86). Catalysed by crotonyl-CoA reductase: ccrA (QRN89_28735).
  3-Oxopropanoate <=> beta-Alanine. beta-Alanine + 2-Oxoglutarate <=> 3-Oxopropanoate + L-Glutamate (R00908, EC 2.6.1.19, 2.6.1.55). Catalysed by 4-aminobutyrate aminotransferase: QRN89_28555; 4-aminobutyrate aminotransferase / (S)-3-amino-2-methylpropionate transaminase / 5-aminovalerate transaminase: gabT; taurine---2-oxoglutarate transaminase: QRN89_18920.
  Propanoyl-CoA <=> Propanoyl phosphate. Propanoyl-CoA + Orthophosphate <=> Propanoyl phosphate + CoA (R00921, EC 2.3.1.8). Catalysed by phosphate acetyltransferase: pta.
  Methylmalonate <=> (R)-Methylmalonyl-CoA. Methylmalonate + CoA + ATP <=> (R)-Methylmalonyl-CoA + AMP + Diphosphate (R03383, EC 6.2.1.-). Catalysed by malonyl-CoA/methylmalonyl-CoA synthetase: QRN89_10955.
  Propanoyl-CoA <=> 2-Methylacetoacetyl-CoA. Propanoyl-CoA + Acetyl-CoA <=> CoA + 2-Methylacetoacetyl-CoA (R00927, EC 2.3.1.16). Catalysed by acetyl-CoA acyltransferase: QRN89_08300, QRN89_10215, QRN89_10350, QRN89_26790.
  Propanoyl-CoA <=> Enzyme N6-(S-propyldihydrolipoyl)lysine. Propanoyl-CoA + Enzyme N6-(dihydrolipoyl)lysine <=> CoA + Enzyme N6-(S-propyldihydrolipoyl)lysine (R10998, EC 2.3.1.168). Catalysed by 2-oxoisovalerate dehydrogenase E2 component (dihydrolipoyl transacylase): QRN89_17970, QRN89_18055.
  Fumarate <=> L-Aspartate. L-Aspartate <=> Fumarate + Ammonia (R00490, EC 4.3.1.1). Catalysed by aspartate ammonia-lyase: aspA (QRN89_27605).
  L-Glutamate <=> L-Glutamine. L-Glutamine + H2O <=> L-Glutamate + Ammonia (R00256, EC 3.5.1.2, 6.3.5.5). Catalysed by glutaminase: QRN89_20225; carbamoyl-phosphate synthase large subunit: carB; carbamoyl-phosphate synthase small subunit: carA; phosphoribosylformylglycinamidine synthase subunit PurQ / glutaminase: purQ.
  L-Glutamate <=> D-Glutamate (R00260, EC 5.1.1.3). Catalysed by glutamate racemase: QRN89_03885.
  2-Oxoglutarate <=> L-Glutamate. 2 L-Glutamate + NADP+ <=> L-Glutamine + 2-Oxoglutarate + NADPH + H+ (R00114, EC 1.4.1.13). Catalysed by glutamate synthase (NADPH) large chain: gltB; glutamate synthase (NADPH) small chain: QRN89_02120, QRN89_08345.
  L-Glutamate <=> (S)-1-Pyrroline-5-carboxylate. (S)-1-Pyrroline-5-carboxylate + NAD+ + 2 H2O <=> L-Glutamate + NADH + H+ (R00707, EC 1.2.1.88). Catalysed by 1-pyrroline-5-carboxylate dehydrogenase: pruA.
  2-Oxoglutarate <=> L-Glutamate. L-Glutamate + NAD+ + H2O <=> 2-Oxoglutarate + Ammonia + NADH + H+ (R00243, EC 1.4.1.2, 1.4.1.3). Catalysed by glutamate dehydrogenase (NAD(P)+): QRN89_31265; glutamate dehydrogenase: QRN89_13495.
  Glycine + 2-Oxoglutarate <=> Glyoxylate + L-Glutamate. Glycine + H2O + Oxygen <=> Glyoxylate + Ammonia + Hydrogen peroxide (R00366, EC 1.4.3.3). Catalysed by D-amino-acid oxidase: QRN89_31035.
  Glyoxylate <=> 2-Hydroxy-3-oxopropanoate. 2 Glyoxylate <=> 2-Hydroxy-3-oxopropanoate + CO2 (R00013, EC 4.1.1.47). Catalysed by tartronate-semialdehyde synthase: gcl (QRN89_27910).
  (4R)-4-Hydroxy-2-oxoglutarate <=> L-erythro-4-Hydroxyglutamate. L-erythro-4-Hydroxyglutamate + 2-Oxoglutarate <=> (4R)-4-Hydroxy-2-oxoglutarate + L-Glutamate (R05052, EC 2.6.1.1). Catalysed by aspartate aminotransferase: QRN89_20585.
  L-erythro-4-Hydroxyglutamate <=> L-1-Pyrroline-3-hydroxy-5-carboxylate. L-1-Pyrroline-3-hydroxy-5-carboxylate + NAD+ + 2 H2O <=> L-erythro-4-Hydroxyglutamate + NADH + H+ (R04444, EC 1.2.1.88). Catalysed by 1-pyrroline-5-carboxylate dehydrogenase: pruA.
  L-erythro-4-Hydroxyglutamate <=> L-1-Pyrroline-3-hydroxy-5-carboxylate. L-1-Pyrroline-3-hydroxy-5-carboxylate + NADP+ + 2 H2O <=> L-erythro-4-Hydroxyglutamate + NADPH + H+ (R04445, EC 1.2.1.88). Catalysed by 1-pyrroline-5-carboxylate dehydrogenase: pruA.
  L-erythro-4-Hydroxyglutamate <=> L-4-Hydroxyglutamate semialdehyde. L-erythro-4-Hydroxyglutamate + NADH + H+ <=> L-4-Hydroxyglutamate semialdehyde + NAD+ + H2O (R05051, EC 1.2.1.88). Catalysed by 1-pyrroline-5-carboxylate dehydrogenase: pruA.
  Glyoxylate <=> Glycolate. Glycolate + Acceptor <=> Glyoxylate + Reduced acceptor (R00476, EC 1.1.99.14). Catalysed by glycolate dehydrogenase FAD-linked subunit: QRN89_13160.
  Hydroxypyruvate <=> 2-Hydroxy-3-oxopropanoate (R01394, EC 5.3.1.22). Catalysed by hydroxypyruvate isomerase: QRN89_28030.
  Glycine <=> L-2-Amino-3-oxobutanoic acid. Acetyl-CoA + Glycine <=> CoA + L-2-Amino-3-oxobutanoic acid (R00371, EC 2.3.1.29). Catalysed by glycine C-acetyltransferase: QRN89_02300.
  Glycine <=> L-Threonine. L-Threonine <=> Glycine + Acetaldehyde (R00751, EC 4.1.2.48). Catalysed by threonine aldolase: QRN89_03725, QRN89_04125.
  L-Threonine <=> L-2-Amino-3-oxobutanoic acid. L-Threonine + NAD+ <=> L-2-Amino-3-oxobutanoic acid + NADH + H+ (R01465, EC 1.1.1.103). Catalysed by threonine 3-dehydrogenase: tdh (QRN89_02305).
  Ammonia <=> Carbamoyl phosphate. ATP + Ammonia + HCO3- <=> ADP + Carbamoyl phosphate + H2O (R00150, EC 2.7.2.2). Catalysed by carbamate kinase: QRN89_26275.
  (S)-Lactate <=> Acetate. (S)-Lactate + Oxygen <=> Acetate + CO2 + H2O (R00319, EC 1.13.12.4). Catalysed by lactate 2-monooxygenase: QRN89_14465.
  Acetate <=> Acetyl-CoA. ATP + Acetate + CoA <=> ADP + Acetyl-CoA + Orthophosphate (R00229, EC 6.2.1.13). Catalysed by acetate---CoA ligase (ADP-forming): QRN89_15295.
  Acetate <=> Acetyl adenylate. ATP + Acetate <=> Diphosphate + Acetyl adenylate (R00316, EC 6.2.1.1). Catalysed by acetyl-CoA synthetase: acsA, acs, QRN89_27890.
  Acetyl adenylate <=> Acetyl-CoA. Acetyl adenylate + CoA <=> AMP + Acetyl-CoA (R00236, EC 6.2.1.1). Catalysed by acetyl-CoA synthetase: acsA, acs, QRN89_27890.
  Acetaldehyde <=> Acetate. Acetaldehyde + NAD+ + H2O <=> Acetate + NADH + H+ (R00710, EC 1.2.1.3). Catalysed by aldehyde dehydrogenase (NAD+): QRN89_03795, QRN89_06690, QRN89_10310, QRN89_19445, QRN89_21715.
  Acetaldehyde <=> Acetate. Acetaldehyde + NADP+ + H2O <=> Acetate + NADPH + H+ (R00711, EC 1.2.1.-). Catalysed by aldehyde dehydrogenase: QRN89_33455.
  Acetyl phosphate <=> Acetate. Acetyl phosphate + H2O <=> Acetate + Orthophosphate (R00317, EC 3.6.1.7). Catalysed by acylphosphatase: QRN89_12915, QRN89_25030.
  Pyruvate <=> Acetyl-CoA. Acetyl-CoA + Formate <=> CoA + Pyruvate (R00212, EC 2.3.1.54). Catalysed by formate C-acetyltransferase: pflB (QRN89_26345).
  Pyruvate <=> L-Cysteine. L-Cysteine + H2O <=> Hydrogen sulfide + Pyruvate + Ammonia (R00782, EC 4.4.1.1, 4.4.1.13, 4.4.1.28). Catalysed by cystathionine gamma-lyase: QRN89_17470; cysteine-S-conjugate beta-lyase: QRN89_18775; L-cysteine desulfidase: QRN89_03940.
  L-Cystine <=> Thiocysteine. L-Cystine + H2O <=> Pyruvate + Ammonia + Thiocysteine (R02408, EC 4.4.1.1, 4.4.1.13). Catalysed by cystathionine gamma-lyase: QRN89_17470; cysteine-S-conjugate beta-lyase: QRN89_18775.
  L-Cysteate <=> 3-Sulfopyruvate. L-Cysteate + 2-Oxoglutarate <=> 3-Sulfopyruvate + L-Glutamate (R02433, EC 2.6.1.1). Catalysed by aspartate aminotransferase: QRN89_20585.
  D-Alanine <=> D-Alanyl-D-alanine. ATP + 2 D-Alanine <=> ADP + Orthophosphate + D-Alanyl-D-alanine (R01150, EC 6.3.2.4). Catalysed by D-alanine-D-alanine ligase: QRN89_24940.
  Pyruvate <=> Mercaptopyruvate. Mercaptopyruvate + Thioredoxin <=> Hydrogen sulfide + Pyruvate + Thioredoxin disulfide (R03105, EC 2.8.1.2). Catalysed by thiosulfate/3-mercaptopyruvate sulfurtransferase: QRN89_16345, QRN89_26140.
  D-Cysteine <=> Pyruvate. D-Cysteine + H2O <=> Hydrogen sulfide + Ammonia + Pyruvate (R01874, EC 4.4.1.15). Catalysed by D-cysteine desulfhydrase: QRN89_07085, QRN89_30780.
  Pyruvate <=> Acetate. Pyruvate + Ubiquinone + H2O <=> Acetate + Ubiquinol + CO2 (R03145, EC 1.2.5.1). Catalysed by pyruvate dehydrogenase (quinone): QRN89_27320.
  3-Sulfinylpyruvate <=> 3-Sulfino-L-alanine. 3-Sulfino-L-alanine + 2-Oxoglutarate <=> 3-Sulfinylpyruvate + L-Glutamate (R02619, EC 2.6.1.1). Catalysed by aspartate aminotransferase: QRN89_20585.
  L-Cysteine + [Enzyme]-cysteine <=> [Enzyme]-S-sulfanylcysteine. [Enzyme]-cysteine + L-Cysteine <=> [Enzyme]-S-sulfanylcysteine + L-Alanine (R07460, EC 2.8.1.7). Catalysed by cysteine desulfurase: QRN89_09015, QRN89_24520.
  3-Sulfino-L-alanine <=> Hypotaurine. 3-Sulfino-L-alanine <=> Hypotaurine + CO2 (R02466, EC 4.1.1.15). Catalysed by glutamate decarboxylase: QRN89_19465.
  Taurine <=> L-Cysteate. L-Cysteate <=> Taurine + CO2 (R01682, EC 4.1.1.15). Catalysed by glutamate decarboxylase: QRN89_19465.
  Taurine <=> Sulfoacetaldehyde. Taurine + 2-Oxoglutarate <=> Sulfoacetaldehyde + L-Glutamate (R01684, EC 2.6.1.55). Catalysed by taurine---2-oxoglutarate transaminase: QRN89_18920.
  Mercaptopyruvate <=> L-Cysteine. L-Cysteine + 2-Oxoglutarate <=> Mercaptopyruvate + Glutamate (R00896, EC 2.6.1.1). Catalysed by aspartate aminotransferase: QRN89_20585.
  Phosphoenolpyruvate <=> Pyruvate. Nucleoside triphosphate + Pyruvate <=> NDP + Phosphoenolpyruvate (R02320, EC 2.7.1.40). Catalysed by pyruvate kinase: pyk.
  Phosphoenolpyruvate <=> Enolpyruvoyl-2-diphospho-5'-guanosine. Phosphoenolpyruvate + GTP <=> Enolpyruvoyl-2-diphospho-5'-guanosine + Diphosphate (R12646, EC 2.7.7.105). Catalysed by 2-phospho-L-lactate/phosphoenolpyruvate guanylyltransferase: cofC.
  Enolpyruvoyl-2-diphospho-5'-guanosine <=> Dehydro coenzyme F420-0. Enolpyruvoyl-2-diphospho-5'-guanosine + 7,8-Didemethyl-8-hydroxy-5-deazariboflavin <=> GMP + Dehydro coenzyme F420-0 (R12648, EC 2.7.8.28). Catalysed by LPPG:FO 2-phospho-L-lactate transferase: cofD.
  Dehydro coenzyme F420-0 <=> Coenzyme F420-0. Coenzyme F420-0 + FMN <=> Dehydro coenzyme F420-0 + Reduced FMN (R12720, EC 1.3.8.17). Catalysed by dehydro coenzyme F420 reductase / coenzyme F420-0:L-glutamate ligase / coenzyme F420-1:gamma-L-glutamate ligase: QRN89_13695.
  Oxaloacetate <=> L-Aspartate. L-Aspartate + H2O + Oxygen <=> Oxaloacetate + Ammonia + Hydrogen peroxide (R00357, EC 1.4.3.16). Catalysed by L-aspartate oxidase: QRN89_19625.
  2-Oxoglutarate <=> Succinyl-CoA. 2-Oxoglutarate + CoA + NAD+ <=> Succinyl-CoA + CO2 + NADH + H+ (R08549, EC 1.2.1.105). Catalysed by dihydrolipoyl dehydrogenase: lpdA; multifunctional 2-oxoglutarate metabolism enzyme: QRN89_23345.
  D-Glutamate <=> D-Glutamine. D-Glutamine + H2O <=> D-Glutamate + Ammonia (R01579, EC 3.5.1.2). Catalysed by glutaminase: QRN89_20225; phosphoribosylformylglycinamidine synthase subunit PurQ / glutaminase: purQ.
  (3S)-Citramalyl-CoA <=> (S)-2-Methylmalate. Succinyl-CoA + (S)-2-Methylmalate <=> Succinate + (3S)-Citramalyl-CoA (R03154, EC 2.8.3.22). Catalysed by itaconate CoA-transferase: QRN89_06730.
  trans,trans-Farnesyl diphosphate <=> (1E,4S,5E,7R)-Germacra-1(10),5-dien-11-ol. trans,trans-Farnesyl diphosphate + H2O <=> (1E,4S,5E,7R)-Germacra-1(10),5-dien-11-ol + Diphosphate (R07647, EC 4.2.3.22). Catalysed by germacradienol/geosmin synthase: QRN89_02240.

This pathway is Metabolic pathways - Streptomyces chengbuensis.
KEGG pathway sche01100
